A KEGG organism pathway
Organism: Klebsiella pneumoniae subsp. pneumoniae 1084 (serotype K1) (Prokaryotes > Bacteria > Enterobacteria > Klebsiella)
Genes are placed on KEGG's reference pathway by orthology. The organism may not use every step.

[Interactions and regulation (reference wiring, genes placed by orthology)]
* C18G peptide activates A79E_3093 [phoQ].
* A79E_3093 [phoQ] activates A79E_3092 [phoP]/A79E_1585 [phoP].
* A79E_3092 [phoP]/A79E_1585 [phoP] induces expression of A79E_3584 [pagP], A79E_0269 [arnB], A79E_0270 [arnC], A79E_0271 [arnA], A79E_0272 [arnD], A79E_0273 [arnT], A79E_0274 [arnF] and A79E_1761 [pmrD].
* A79E_1761 [pmrD] activates A79E_3435 [basR].
* A79E_3435 [basR] induces expression of A79E_0269 [arnB], A79E_0270 [arnC], A79E_0271 [arnA], A79E_0272 [arnD], A79E_0273 [arnT], A79E_0274 [arnF] and A79E_3434 [eptA].
* A79E_3436 [basS] activates A79E_3435 [basR].
* A79E_2888 [sapA] binds A79E_2889 [sapB].
* A79E_2891 [sapD] binds A79E_2889 [sapB].
* A79E_2892 [sapF] binds A79E_2890 [sapC].
* A79E_4968 [cpxR] induces expression of A79E_1322 [amiABC]/A79E_0885 [amiABC]/A79E_4625 [amiABC], A79E_3119 [ldtA_B_C_E], A79E_4114 [degP], A79E_3182 [dsbA]/A79E_5020 [dsbA], A79E_0362 [PPIA] and A79E_2608 [marA].
* A79E_2608 [marA] induces expression of A79E_0068 [acrA]/A79E_3836 [acrA], A79E_0067 [acrB]/A79E_3837 [acrB]/A79E_3684 [acrB] and A79E_0673 [tolC].
* A79E_0068 [acrA]/A79E_3836 [acrA] binds A79E_0067 [acrB]/A79E_3837 [acrB]/A79E_3684 [acrB].
* The complex of A79E_0068 [acrA]/A79E_3836 [acrA] + A79E_0067 [acrB]/A79E_3837 [acrB]/A79E_3684 [acrB] binds A79E_0673 [tolC].
* A79E_4096 [lpxA] activates KDO2-lipid A.

[Genes]
* A79E_3093: Sensor protein PhoQ [K07637; EC 2.7.13.3]
* A79E_3092: Transcriptional regulatory protein PhoP [K07660]
* A79E_1585: Response regulator receiver:Transcriptional regulatory protein-like protein [K07660]
* A79E_0212: Phosphoethanolamine transferase [K12975; EC 2.7.8.42]
* A79E_3584: Lipid [K12973; EC 2.3.1.251]
* A79E_0269: UDP-4-amino-4-deoxy-L-arabinose-oxoglutarate aminotransferase [K07806; EC 2.6.1.87]
* A79E_0270: Polymyxin resistance protein ArnC [K10012; EC 2.4.2.53]
* A79E_0271: Polymyxin resistance protein ArnA_DH [K10011; EC 2.1.2.13, 1.1.1.305]
* A79E_0272: Polymyxin resistance protein PmrJ [K13014; EC 3.5.1.-]
* A79E_0273: Polymyxin resistance protein ArnT [K07264; EC 2.4.2.43]
* A79E_0274: hypothetical protein [K12963]
* A79E_1761: polymyxin resistance protein [K19238]
* A79E_3436: Sensor protein basS/pmrB [K07643; EC 2.7.13.3]
* A79E_3435: Transcriptional regulatory protein basR/pmrA [K07771]
* A79E_3434: Phosphoethanolamine transferase EptA [K03760; EC 2.7.8.43]
* A79E_2888: Peptide transport periplasmic protein sapA [K19226]
* A79E_2889: Peptide transport system permease protein sapB [K19227]
* A79E_2890: Peptide transport system permease protein sapC [K19228]
* A79E_2891: Peptide transport system ATP-binding protein SapD [K19229]
* A79E_2892: Peptide transport system ATP-binding protein sapF [K19230]
* A79E_4084: Copper homeostasis protein CutF precursor / Lipoprotein NlpE [K06079]
* A79E_4968: Copper-sensing two-component system response regulator CpxR [K07662]
* A79E_1322: N-acetylmuramoyl-L-alanine amidase [K01448; EC 3.5.1.28]
* A79E_0885: N-acetylmuramoyl-L-alanine amidase [K01448; EC 3.5.1.28]
* A79E_4625: N-acetylmuramoyl-L-alanine amidase [K01448; EC 3.5.1.28]
* A79E_3119: L,D-transpeptidase YcfS [K19236]
* A79E_4114: HtrA protease/chaperone protein [K04771; EC 3.4.21.107]
* A79E_3182: Periplasmic thiol:disulfide interchange protein DsbA [K03673; EC 1.8.4.15]
* A79E_5020: Periplasmic thiol:disulfide interchange protein DsbA [K03673; EC 1.8.4.15]
* A79E_0362: Peptidyl-prolyl cis-trans isomerase ppiA precursor [K03767; EC 5.2.1.8]
* A79E_2608: Multiple antibiotic resistance protein MarA [K13632]
* A79E_0068: putative RND efflux membrane fusion protein [K03585]
* A79E_3836: Membrane fusion protein of RND family multidrug efflux pump [K03585]
* A79E_0067: RND efflux system, inner membrane transporter CmeB [K18138]
* A79E_3837: RND efflux system, inner membrane transporter CmeB [K18138]
* A79E_3684: RND multidrug efflux transporter [K18138]
* A79E_0673: Type I secretion outer membrane protein, TolC precursor [K12340]
* A79E_4096: Acyl-[acyl-carrier-protein]-UDP-N-acetylglucosamine O-acyltransferase [K00677; EC 2.3.1.129]

This pathway is Cationic antimicrobial peptide (CAMP) resistance - Klebsiella pneumoniae subsp. pneumoniae 1084 (serotype K1).
KEGG pathway kpp01503
Class: Human Diseases > Drug resistance: antimicrobial
